One subsystem of Path2Models BMID000000142609, a genome-scale metabolic model of Staphylococcus aureus subsp. aureus 71193: 6 reactions and 7 genes.
The model assigns no subsystems; reactions are grouped by the KEGG pathway of their KEGG reaction, so a group may be only a fragment of its pathway. Arrows are two-way because the pipeline did not curate directions.

reaction | equation | compartment | EC | gene rule | PMID
UDP-N-acetylmuramoyl-L-alanine:D-glutamate ligase(ADP-forming) | H(+) + ADP + phosphate + UDP-N-acetylmuramoyl-L-alanyl-D-glutamate(4-) ⇌ UDP-N-acetylmuramoyl-L-alaninate(3-) + ATP + D-glutamate | intracellular | 6.3.2.9 | ST398NM01_1180 | -
glutamate racemase | L-glutamate ⇌ D-glutamate | intracellular | 5.1.1.3 | ST398NM01_1146 | -
UDP-N-acetylmuramate:L-alanine ligase (ADP-forming) | H(+) + UDP-N-acetylmuramoyl-L-alaninate(3-) + ADP + phosphate ⇌ ATP + L-alanine zwitterion + UDP-N-acetyl-alpha-D-muramate | intracellular | 6.3.2.8 | ST398NM01_1793 | -
L-Glutamine amidohydrolase | H2O + L-glutamine zwitterion ⇌ NH4(+) + L-glutamate | intracellular | 1.4.1.13, 1.4.7.1, 3.5.1.2, 3.5.1.38, 4.3.3.6, 6.3.5.4, 6.3.5.5 | ST398NM01_1311 | -
L-glutamate:NAD+ oxidoreductase (deaminating) | H2O + NAD(+) + L-glutamate ⇌ H(+) + NADH(2-) + NH4(+) + 2-oxoglutarate | intracellular | 1.4.1.2, 1.4.1.3, 1.4.1.4 | ST398NM01_0941 or ST398NM01_0537 or ST398NM01_0538 | -
L-Glutamate:NADP+ oxidoreductase (deaminating) | H2O + NADP(+) + L-glutamate ⇌ H(+) + NH4(+) + 2-oxoglutarate + NADPH | intracellular | 1.4.1.13, 1.4.1.2, 1.4.1.3, 1.4.1.4 | ST398NM01_0537 or ST398NM01_0538 or ST398NM01_0941 | -

Subsystem: D-Glutamine and D-glutamate metabolism